AAA278I18 (celawson87/reverseEcology): Phenylalanine, tyrosine and tryptophan biosynthesis
Organism: an organism or community that the file does not name
13 reactions and 14 genes.
The model file names no subsystems; reactions are grouped by the subsystem or pathway that their identifiers have in BiGG, VMH, KEGG or MetaCyc, so a group may be only a fragment of its pathway.

1. Phosphoenolpyruvate:D-erythrose-4-phosphate, EC 2.5.1.54, 4.1.2.15
   D-Erythrose4-phosphate + Phosphoenolpyruvate + H2O → DAHP + Phosphate + H+  (cytosol)
   Genes: unknown genes and AAA278I18_CDS_1553

2. 2-Dehydro-3-deoxy-D-arabino-heptonate 7-phosphate phosphate-lyase, EC 4.2.3.4
   DAHP → 5-Dehydroquinate + H+ + Phosphate  (cytosol)
   Genes: AAA278I18_CDS_1072

3. 3-Dehydroquinate hydro-lyase, EC 4.2.1.10
   5-Dehydroquinate → H2O + 3-Dehydroshikimate  (cytosol)
   Genes: AAA278I18_CDS_1073

4. Shikimate:NADP+ 5-oxidoreductase, EC 1.1.1.25, 1.1.1.282
   NADP + Shikimate ⇌ H+ + NADPH + 3-Dehydroshikimate  (cytosol)
   Genes: AAA278I18_CDS_1238 or AAA278I18_CDS_1068

5. 1-(2-Carboxyphenylamino)-1-deoxy-D-ribulose-5-phosphate, EC 4.1.1.48
   1-(2-carboxyphenylamino)-1-deoxyribulose 5-phosphate + H+ → Indoleglycerol phosphate + H2O + CO2  (cytosol)
   Genes: AAA278I18_CDS_1754

6. (1S,2R)-1-C-(indol-3-yl)glycerol 3-phosphate, EC 4.1.2.8, 4.2.1.20
   Indoleglycerol phosphate ⇌ Glyceraldehyde3-phosphate + indol  (cytosol)
   Genes: AAA278I18_CDS_1752 and AAA278I18_CDS_1753

7. L-Serine hydro-lyase (adding indoleglycerol-phosphate), EC 4.2.1.122, 4.2.1.20
   L-Serine + indol → L-Tryptophan + H2O  (cytosol)
   Genes: AAA278I18_CDS_1752 and AAA278I18_CDS_1753

8. Prephenate hydro-lyase (decarboxylating), EC 4.2.1.51, 4.2.1.91
   Prephenate + H+ → CO2 + H2O + Phenylpyruvate  (cytosol)
   Genes: AAA278I18_CDS_1404

9. ATP:shikimate 3-phosphotransferase, EC 2.7.1.71
   Shikimate + ATP ⇌ 3-phosphoshikimate + ADP  (cytosol)
   Genes: AAA278I18_CDS_1071

10. Phosphoenolpyruvate:3-phosphoshikimate, EC 2.5.1.19
   Phosphoenolpyruvate + 3-phosphoshikimate ⇌ Phosphate + H+ + 5-O--1-Carboxyvinyl-3-phosphoshikimate  (cytosol)
   Genes: AAA278I18_CDS_1620

11. 5-O-(1-Carboxyvinyl)-3-phosphoshikimate phosphate-lyase, EC 4.2.3.5
   5-O--1-Carboxyvinyl-3-phosphoshikimate → Phosphate + H+ + Chorismate  (cytosol)
   Genes: AAA278I18_CDS_1070

12. Chorismate pyruvate-lyase (amino-accepting), EC 4.1.3.27
   Chorismate + NH3 → Pyruvate + Anthranilate + H2O + H+  (cytosol)
   Genes: AAA278I18_CDS_1400 and AAA278I18_CDS_1756

13. Chorismate pyruvate-lyase (amino-accepting), EC 4.1.3.27
   Chorismate + L-Glutamine → L-Glutamate + Anthranilate + Pyruvate + H+  (cytosol)
   Genes: AAA278I18_CDS_1400 and AAA278I18_CDS_1756

Genes: AAA278I18_CDS_1072, AAA278I18_CDS_1553, AAA278I18_CDS_1752, AAA278I18_CDS_1753, AAA278I18_CDS_1754, AAA278I18_CDS_1073, AAA278I18_CDS_1404, AAA278I18_CDS_1400, AAA278I18_CDS_1756, AAA278I18_CDS_1070, AAA278I18_CDS_1620, AAA278I18_CDS_1071, AAA278I18_CDS_1238, AAA278I18_CDS_1068